alpha-Linolenic acid metabolism in Mycolicibacterium mucogenicum DSM 44124
Subsystem of 1226753.6 (emmamglass/ProbioticsAndWomensHealth), a genome-scale metabolic model of Mycolicibacterium mucogenicum DSM 44124. It holds 8 reactions and 12 genes.
The model file names no subsystems; reactions are grouped by the subsystem or pathway that their identifiers have in BiGG, VMH, KEGG or MetaCyc, so a group may be only a fragment of its pathway.
Gene identifiers with a prefix, such as mgo:AFA91_24820, appear to be sequence matches in KEGG and can belong to other species.

1. rxn07689 (rxn07689_c), EC 2.3.1.16
   (+)-7-Isojasmonic acid CoA + Acetyl-CoA <=> 3-Oxo-OPC4-CoA + CoA  (cytosol)
   Genes: mgo:AFA91_24820 or mmc:Mmcs_1769 or myv:G155_12420 or mcb:Mycch_3645 or myv:G155_23055 or mcb:Mycch_4905 or myv:G155_22575 or tos:Theos_1007

2. rxn07681 (rxn07681_c), EC 2.3.1.16
   OPC6-CoA + Acetyl-CoA <=> 3-Oxo-OPC8-CoA + CoA  (cytosol)
   Genes: mgo:AFA91_24820 or mmc:Mmcs_1769 or myv:G155_12420 or mcb:Mycch_3645 or myv:G155_23055 or mcb:Mycch_4905 or myv:G155_22575 or tos:Theos_1007

3. rxn07685 (rxn07685_c), EC 2.3.1.16
   OPC4-CoA + Acetyl-CoA <=> 3-Oxo-OPC6-CoA + CoA  (cytosol)
   Genes: mgo:AFA91_24820 or mmc:Mmcs_1769 or myv:G155_12420 or mcb:Mycch_3645 or myv:G155_23055 or mcb:Mycch_4905 or myv:G155_22575 or tos:Theos_1007

4. Allene-Oxide Cyclase (rxn19142_c), EC 5.3.99.6
   12,13(S)-EOT => 12-OPDA  (cytosol)
   Genes: noh:G5V57_08140

5. rxn07686 (rxn07686_c), EC 1.3.3.6
   FAD + OPC4-CoA <=> trans-2-Enoyl-OPC4-CoA + FADH2  (cytosol)
   Genes: cdo:CDOO_09020 or mphl:MPHLCCUG_03447

6. rxn07678 (rxn07678_c), EC 1.3.3.6
   OPC8-CoA + FAD <=> trans-2-Enoyl-OPC8-CoA + FADH2  (cytosol)
   Genes: cdo:CDOO_09020 or mphl:MPHLCCUG_03447

7. rxn07682 (rxn07682_c), EC 1.3.3.6
   FAD + OPC6-CoA <=> trans-2-Enoyl-OPC6-CoA + FADH2  (cytosol)
   Genes: cdo:CDOO_09020 or mphl:MPHLCCUG_03447

8. S-adenosyl-L-methionine:jasmonate O-methyltransferase (rxn04012_c), EC 2.1.1.141
   Jasmonate + S-Adenosyl-L-methionine <=> Methyl jasmonate + S-Adenosyl-homocysteine  (cytosol)
   Genes: syg:sync_1445